Path2Models BMID000000141321: Tryptophan metabolism
Organism: Rhodospirillum rubrum (strain ATCC 11170 / NCIB 8255)
15 reactions and 21 genes.
The model assigns no subsystems; reactions are grouped by the KEGG pathway of their KEGG reaction, so a group may be only a fragment of its pathway. Arrows are two-way because the pipeline did not curate directions.

1. (S)-3-Hydroxybutanoyl-CoA hydro-lyase, EC 4.2.1.-, 4.2.1.116, 4.2.1.17, 4.2.1.55
   H2O + crotonoyl-CoA(4-) ⇌ (S)-3-hydroxybutanoyl-CoA(4-)  (intracellular)
   Genes: Rru_A3801 or MetaCyc_GCN1_3133_MONOMER

2. (S)-3-Hydroxybutanoyl-CoA:NAD+ oxidoreductase, EC 1.1.1.157, 1.1.1.211, 1.1.1.35
   H(+) + NADH(2-) + acetoacetyl-CoA(4-) ⇌ (S)-3-hydroxybutanoyl-CoA(4-) + NAD(+)  (intracellular)
   Genes: Rru_A1309 or Rru_A3079

3. 2-oxoadipate dehydrogenase complex, EC 1.2.1.52, 1.2.4.2, 1.8.1.4, 2.3.1.61
   CoA + 2-oxoadipate(2-) + NAD(+) ⇌ NADH(2-) + CO(2) + glutaryl-CoA(5-)  (intracellular)
   Genes: Rru_A1213

4. Glutaryl-CoA:(acceptor) 2,3-oxidoreductase (decarboxylating), EC 1.3.8.6, 1.3.99.7
   CO(2) + crotonoyl-CoA(4-) + a reduced electron-transfer flavoprotein ⇌ Electron-transferring flavoprotein + glutaryl-CoA(5-)  (intracellular)
   Genes: Rru_A2005

5. 3-(indol-3-yl)pyruvate carboxy-lyase [(2-indol-3-yl)acetaldehyde-forming], EC 4.1.1.43, 4.1.1.74
   H(+) + 3-(indol-3-yl)pyruvate ⇌ CO(2) + indole-3-acetaldehyde  (intracellular)
   Genes: Rru_A2719

6. L-tryptophan:oxygen 2-oxidoreductase (decarboxylating), EC 1.13.12.3
   dioxygen + L-tryptophan zwitterion ⇌ CO(2) + H2O + indole-3-acetamide  (intracellular)

7. Indole-3-acetamide amidohydrolase, EC 3.5.1.4
   H2O + indole-3-acetamide ⇌ NH4(+) + indole-3-acetate  (intracellular)
   Genes: Rru_A0983 or MetaCyc_GCN1_1006_MONOMER

8. Indole-3-acetaldehyde:NAD+ oxidoreductase, EC 1.2.1.3
   H2O + indole-3-acetaldehyde + NAD(+) ⇌ 2 H(+) + NADH(2-) + indole-3-acetate  (intracellular)
   Genes: Rru_A0285 or Rru_A0931 or MetaCyc_GCN1_294_MONOMER or MetaCyc_GCN1_952_MONOMER

9. 3-Indoleacetonitrile aminohydrolase, EC 3.5.5.1
   H(+) + indole-3-acetonitrile + 2 H2O ⇌ H(+) + NH4(+) + indole-3-acetate  (intracellular)
   Genes: MetaCyc_GCN1_754_MONOMER

10. 5-Hydroxyindoleacetaldehyde:NAD+ oxidoreductase, EC 1.2.1.3
   2 H(+) + NADH(2-) + (5-hydroxyindol-3-yl)acetate ⇌ (5-hydroxyindol-3-yl)acetaldehyde + H2O + NAD(+)  (intracellular)
   Genes: Rru_A0285 or Rru_A0931 or MetaCyc_GCN1_294_MONOMER or MetaCyc_GCN1_952_MONOMER

11. 5-hydroxyindoleacetaldehyde:oxygen oxidoreductase, EC 1.2.3.1
   H(+) + (5-hydroxyindol-3-yl)acetate + hydrogen peroxide ⇌ (5-hydroxyindol-3-yl)acetaldehyde + H2O + dioxygen  (intracellular)
   Genes: Rru_A0285 or Rru_A0931

12. R02670, EC 1.11.1.21, 1.11.1.6
   2 H(+) + 2 hydrogen peroxide + 2 superoxide + Cinnavalininate ⇌ 2 3-hydroxyanthranilate + 4 dioxygen  (intracellular)
   Genes: Rru_A1356 or Rru_A2489

13. Indole-3-acetamide hydro-lyase, EC 4.2.1.84
   indole-3-acetamide ⇌ indole-3-acetonitrile + H2O  (intracellular)

14. Acetyl-CoA:acetyl-CoA C-acetyltransferase, EC 2.3.1.16, 2.3.1.9
   CoA + acetoacetyl-CoA(4-) ⇌ 2 acetyl-CoA(4-)  (intracellular)
   Genes: Rru_A0274 or Rru_A1380 or Rru_A1469 or Rru_A1946 or Rru_A3387

15. R04293
   H2O + quinolinate(2-) ⇌ cis,cis-2-amino-3-(3-oxoprop-1-enyl)but-2-enedioate  (intracellular)